AGORA2 Acinetobacter calcoaceticus PHEA 2: Tyrosine metabolism
Organism: Acinetobacter calcoaceticus PHEA 2
12 reactions and 12 genes.

- 2-Hydroxyhepta-2-4-dienedioate + H2O -> 2,4-Dihydroxyhept-2-enedioate in the cytosol. 2hh24dd hydratase, encoded by g.3519.peg.2457.
- 3,4-Dihydroxymandelaldehyde + H+ + NADH <-> 3,4-Dihydroxyphenylethyleneglycol + NAD+ in the cytosol. 3, 4-Dihydroxyphenylethyleneglycol:NAD+ Oxidoreductase (EC 1.1.1.1), encoded by g.3519.peg.727 or g.3519.peg.1172 or g.3519.peg.2001 or g.3519.peg.450.
- 5-Carboxymethyl-2-hydroxymuconate <-> 5-Carboxy-2-oxohept-3-enedioate in the cytosol. 5 carboxymethyl 2 hydroxymuconate delta isomerase (EC 5.3.3.10), encoded by g.3519.peg.973.
- L-Arogenate + NAD+ <-> CO2 + NADH + L-tyrosine in the cytosol. Arogenate dehydrogenase (NAD+) (EC 1.3.1.43), encoded by 871585.3.1762_23_6.peg.
- 2-Oxoglutarate + L-tyrosine <-> 3-(4-hydroxyphenyl)pyruvate + L-glutamate in the cytosol. Tyrosine Transaminase (EC 2.6.1.1, 2.6.1.5, 2.6.1.57, 2.6.1.9), encoded by 871585.3.2994_16.peg or 871585.3.3531_20.peg.
- 3-(4-hydroxyphenyl)pyruvate + O2 -> CO2 + homogentisate in the cytosol. 4-Hydroxyphenylpyruvate:Oxygen Oxidoreductase (EC 1.13.11.27), encoded by g.3519.peg.2066 or g.3519.peg.2066.
- 3-(4-hydroxyphenyl)pyruvate + CoA + Oxidized ferredoxin + H+ <-> CO2 + Reduced ferredoxin + 4-Hydroxyphenylacetyl-CoA in the cytosol. indolepyruvate ferredoxin oxidoreductase (hydroxyphenylpyvurate) (EC 1.2.7.8), no gene assigned.
- 4-hydroxyphenylacetate + ATP + CoA <-> AMP + 4-Hydroxyphenylacetyl-CoA + Diphosphate in the cytosol. phenylacetate-CoA ligase (hydroxyphenylacetate) (EC 6.2.1.-), no gene assigned.
- 2-Oxohept-3-ene-1,7-dioate + H2O -> 2,4-Dihydroxyhept-2-enedioate in the cytosol. 2-oxo-hept-3-ene-1,7-dioate hydratase (EC 4.2.1.-), encoded by g.3519.peg.2457.
- NAD+ + Prephenate -> 3-(4-hydroxyphenyl)pyruvate + CO2 + NADH in the cytosol. prephenate dehydrogenase (EC 1.3.1.12), encoded by 871585.3.1762_23_6.peg.
- NADP+ + Prephenate -> 3-(4-hydroxyphenyl)pyruvate + CO2 + NADPH in the cytosol. PrephenateNADP+ oxidoreductase(decarboxylating) (EC 1.3.1.13), encoded by g.3519.peg.707.
- H2O + O2 + Tyramine -> (4-hydroxyphenyl)acetaldehyde + Hydrogen peroxide + Ammonium in the cytosol. Tyramine:Oxygen Oxidoreductase (Deaminating) (Flavin-Containing) (Cytosol) (EC 1.4.3.21, 1.4.3.4, 1.4.9.2, 1.4.99.4), encoded by g.3519.peg.732.

Genes: g.3519.peg.2457, g.3519.peg.727, g.3519.peg.1172, g.3519.peg.2001, g.3519.peg.450, g.3519.peg.2066, g.3519.peg.973, 871585.3.1762_23_6.peg, g.3519.peg.707, g.3519.peg.732, 871585.3.2994_16.peg, 871585.3.3531_20.peg